Skeletal Muscle ['T1(81405)'] (ACabbia/tissueModels-distance): Galactose metabolism
Organism: an organism or community that the file does not name
5 reactions and 8 genes.
The model file names no subsystems; reactions are grouped by the subsystem or pathway that their identifiers have in BiGG, VMH, KEGG or MetaCyc, so a group may be only a fragment of its pathway.

- ATP(4-) + D-galactose → ADP(3-) + alpha-D-galactose 1-phosphate(2-) + H+ in the cytoplasm. galactokinase, encoded by HGNC:4118 or HGNC:4119.
- alpha-D-galactose 1-phosphate(2-) + H+ + UTP(4-) ⇌ diphosphate(3-) + UDP-D-galactose(2-) in the cytoplasm. galactose-1-phosphate uridylyltransferase (EC 2.7.7.10, 2.7.7.64), encoded by HGNC:4135.
- alpha-D-glucose 1-phosphate(2-) + H+ + UTP(4-) ⇌ diphosphate(3-) + UDP-D-glucose(2-) in the cytoplasm. UTP-glucose-1-phosphate uridylyltransferase, encoded by HGNC:12527 or HGNC:12527.
- D-galactose + H+ + NADPH(4-) ⇌ galactitol + NADP(3-) in the cytoplasm. D-Galactose:NADP+ 1-oxidoreductase (EC 1.1.1.21), encoded by HGNC:380 or HGNC:381.
- H2O + lactose → D-galactose + D-glucopyranose in the extracellular space. b-galactosidase, extracellular (EC 3.2.1.108, 3.2.1.23), encoded by HGNC:4298 or HGNC:6530.

Genes: HGNC:4118, HGNC:4119, HGNC:380, HGNC:381, HGNC:4135, HGNC:12527, HGNC:4298, HGNC:6530